One subsystem of filtered-Reactions.tbl (DriesClose/Validation-PaRMMoSaHN), a genome-scale metabolic model of an organism or community that the file does not name: 6 reactions and 3 genes.

1. D-glucose-6-phosphate aldose-ketose-isomerase, EC 5.3.1.9
   D-glucose-6-phosphate <=> D-fructose-6-phosphate  (cytosol)
   Genes: OCPOBL_16605 or OCPOBL_20340
   KEGG R00771; MetaNetX MNXR106678

2. L-glutamine:D-fructose-6-phosphate isomerase (deaminating), EC 2.6.1.16, 5.3.1.19
   L-Glutamine + D-fructose-6-phosphate <=> L-Glutamate + D-Glucosamine phosphate  (cytosol)
   Genes: OCPOBL_27280
   KEGG R00768; MetaNetX MNXR106675

3. L-glutamine:D-fructose-6-phosphate isomerase (deaminating), EC 2.6.1.16, 5.3.1.19
   L-Glutamine + 6-O-phosphonato-beta-D-fructofuranose <=> L-Glutamate + D-Glucosamine phosphate  (cytosol)
   Genes: OCPOBL_27280

4. beta-D-Glucose 6-phosphate ketol-isomerase, EC 5.3.1.9
   beta-D-Glucose 6-phosphate <=> D-fructose-6-phosphate  (cytosol)
   Genes: OCPOBL_16605 or OCPOBL_20340

5. alpha-D-Glucose 6-phosphate ketol-isomerase, EC 5.3.1.9
   D-glucose-6-phosphate <=> beta-D-Glucose 6-phosphate  (cytosol)
   Genes: OCPOBL_16605 or OCPOBL_20340

6. alpha-D-Glucose 6-phosphate ketol-isomerase, EC 5.3.1.9
   6-O-phosphonato-alpha-D-glucopyranose <=> 6-O-phosphonato-beta-D-fructofuranose  (cytosol)
   Genes: OCPOBL_16605 or OCPOBL_20340

Subsystem: UDP-N-acetyl-D-galactosamine biosynthesis III